Veillonella sp. 3_1_44 (cgj-tang/MAMBO_MCMC_run): Porphyrin and chlorophyll metabolism
Organism: Veillonella sp.
7 reactions and 10 genes.
The model file names no subsystems; reactions are grouped by the subsystem or pathway that their identifiers have in BiGG, VMH, KEGG or MetaCyc, so a group may be only a fragment of its pathway.

1. cob(I)yrinic acid a,c-diamide adenosyltransferase, EC 2.5.1.17
   ATP + Cob(I)yrinate a,c diamide + proton -> Adenosyl cobyrinate diamide + triphosphate(5-)  (cytosol)
   Genes: 0000000.0.peg.293 [g112] or 0000000.0.peg.516 [g113] or 0000000.0.peg.824 [g114]

2. precorrin-3B C17-methyltransferase, EC 2.1.1.131
   S-Adenosyl-L-methionine + Precorrin 3B -> S-Adenosyl-L-homocysteine + 3 proton + Precorrin 4  (cytosol)
   Genes: 0000000.0.peg.527 [g135]

3. precorrin-4 C11-methyltransferase, EC 2.1.1.133
   S-Adenosyl-L-methionine + Precorrin 4 -> S-Adenosyl-L-homocysteine + proton + Precorrin 5  (cytosol)
   Genes: 0000000.0.peg.529 [g136]

4. precorrin-2 C20-methyltransferase, EC 2.1.1.130
   S-Adenosyl-L-methionine + dihydrosirohydrochlorin -> S-Adenosyl-L-homocysteine + proton + Precorrin 3 A  (cytosol)
   Genes: 0000000.0.peg.518 [g134]

5. precorrin-6A reductase, EC 1.3.1.54
   proton + Nicotinamide adenine dinucleotide phosphate - reduced + Precorrin 6A -> Nicotinamide adenine dinucleotide phosphate + Precorrin 6B  (cytosol)
   Genes: 0000000.0.peg.526 [g139]

6. precorrin-6Y C5,15-methyltransferase (decarboxylating), EC 2.1.1.132
   2 S-Adenosyl-L-methionine + Precorrin 6B -> 2 S-Adenosyl-L-homocysteine + carbon dioxide + 2 proton + Precorrin 8  (cytosol)
   Genes: 0000000.0.peg.530 [g394] and 0000000.0.peg.531 [g138]

7. Hydrogenobyrinate  <=> Hydrogenobyrinate a,c diamide, EC 6.3.5.9, 6.3.5.11
   2 ATP + 2 L-glutamine + Water + Hydrogenobyrinate -> 2 ADP + 2 L-glutamate(1-) + proton + Hydrogenobyrinate a,c diamide + Diphosphate  (cytosol)
   Genes: 0000000.0.peg.517 [g145]